Path2Models BMID000000140429: Carbon fixation pathways in prokaryotes
Organism: Streptococcus pneumoniae (strain Hungary19A-6)
14 reactions and 22 genes.
The model assigns no subsystems; reactions are grouped by the KEGG pathway of their KEGG reaction, so a group may be only a fragment of its pathway. Arrows are two-way because the pipeline did not curate directions.

1. acetyl-CoA:phosphate acetyltransferase (MNXR4502_i), EC 2.3.1.8
   CoA + acetyl phosphate(2-) ⇌ acetyl-CoA(4-) + phosphate  (intracellular)
   Genes: SPH_1191 or MetaCyc_GHY0_1170_MONOMER

2. Acetyl-CoA:carbon-dioxide ligase (ADP-forming) (MNXR358_i), EC 6.4.1.2
   H(+) + malonyl-CoA(5-) + ADP + phosphate ⇌ acetyl-CoA(4-) + ATP + bicarbonate  (intracellular)
   Genes: SPH_0532 or SPH_0534 or SPH_0535 or SPH_0536

3. pyruvate:ferredoxin 2-oxidoreductase (CoA-acetylating) (MNXR56605_i), EC 1.2.7.-, 1.2.7.1
   H(+) + CO(2) + reduced ferredoxin + acetyl-CoA(4-) ⇌ CoA + oxidized ferredoxin + pyruvate  (intracellular)
   Genes: SPH_0369 or SPH_0569

4. ATP:pyruvate,water phosphotransferase (MNXR4414_i), EC 2.7.9.2
   H2O + pyruvate + ATP ⇌ 2 H(+) + AMP + phosphoenolpyruvate + phosphate  (intracellular)
   Genes: SPH_1004

5. phosphate:oxaloacetate carboxy-lyase (adding phosphate;phosphoenolpyruvate-forming) (MNXR4381_i), EC 4.1.1.31
   H(+) + oxaloacetate + phosphate ⇌ CO(2) + H2O + phosphoenolpyruvate  (intracellular)
   Genes: SPH_1155

6. ATP:acetate phosphotransferase (MNXR390_i), EC 2.7.2.1, 2.7.2.15
   acetyl phosphate(2-) + ADP ⇌ acetate + ATP  (intracellular)
   Genes: SPH_2197 or MetaCyc_GHY0_2161_MONOMER

7. 5-methyltetrahydrofolate:NAD+ oxidoreductase (MNXR3644_i), EC 1.5.1.20
   H(+) + NADH(2-) + (6R)-5,10-methylenetetrahydrofolate ⇌ 5-methyltetrahydrofolate(2-) + NAD(+)  (intracellular)
   Genes: SPH_0685 or MetaCyc_GHY0_672_MONOMER

8. (S)-malate:NAD+ oxidoreductase (MNXR3464_i), EC 1.1.1.299, 1.1.1.37, 1.1.1.38
   H(+) + NADH(2-) + oxaloacetate ⇌ NAD(+) + (S)-malate  (intracellular)
   Genes: MetaCyc_GHY0_1308_MONOMER

9. (S)-malate hydro-lyase (fumarate-forming) (MNXR2338_i), EC 4.2.1.2
   H2O + fumarate(2-) ⇌ (S)-malate  (intracellular)

10. 5,10-methylenetetrahydrofolate:NADP+ oxidoreductase (MNXR3642_i), EC 1.5.1.5
   (6R)-5,10-methylenetetrahydrofolate + NADP(+) ⇌ (6R)-5,10-methenyltetrahydrofolate + NADPH  (intracellular)
   Genes: SPH_0924 or MetaCyc_GHY0_904_MONOMER

11. 5,10-Methenyltetrahydrofolate 5-hydrolase (decyclizing) (MNXR3641_i), EC 3.5.4.9, 6.3.4.3
   H2O + (6R)-5,10-methenyltetrahydrofolate ⇌ H(+) + 10-formyltetrahydrofolate(2-)  (intracellular)
   Genes: SPH_0924 or MetaCyc_GHY0_904_MONOMER

12. Formate:tetrahydrofolate ligase (ADP-forming) (MNXR2319_i), EC 3.5.4.9, 6.3.4.3
   ATP + formate + (6S)-5,6,7,8-tetrahydrofolate ⇌ 10-formyltetrahydrofolate(2-) + ADP + phosphate  (intracellular)
   Genes: SPH_1344 or SPH_0155 or SPH_0157 or MetaCyc_GHY0_1317_MONOMER

13. (S)-3-Hydroxybutanoyl-CoA hydro-lyase (MNXR1863_i), EC 4.2.1.-, 4.2.1.116, 4.2.1.17, 4.2.1.55
   H2O + crotonoyl-CoA(4-) ⇌ (S)-3-hydroxybutanoyl-CoA(4-)  (intracellular)
   Genes: MetaCyc_GHY0_514_MONOMER

14. citrate hydro-lyase (cis-aconitate-forming) (MNXR443_i), EC 4.2.1.3, 4.2.1.4
   H2O + cis-aconitate(3-) ⇌ citrate  (intracellular)